NceranaePA08_1199 (maureencarey/paradigm): Phospholipid Biosynthesis
Organism: an organism or community that the file does not name
9 reactions and 7 genes.
The model file names no subsystems; reactions are grouped by the subsystem or pathway that their identifiers have in BiGG, VMH, KEGG or MetaCyc, so a group may be only a fragment of its pathway.

- H2O + 0.01 1 Phosphatidyl D myo inositol 3 5 bisphosphate yeast specific => Phosphate + 0.01 Phosphatidyl 1D myo 3 inositol yeast specific in the cytosol. 1 phosphatidylinositol 3 5 bisphosphate 5 phosphatase  yeast specific, encoded by AAJ76_100011660-t41_1-p1 or AAJ76_2000107630-t41_1-p1.
- ATP + 0.01 Phosphatidyl 1D myo inositol yeast specific => ADP + H+ + 0.01 Phosphatidyl 1D myo 3 inositol yeast specific in the cytosol. 1 phosphatidylinositol 3 kinase  yeast specific, encoded by AAJ76_900009722-t41_1-p1.
- H2O + 0.01 1 Phosphatidyl D myo inositol 4 5 bisphosphate yeast specific => Phosphate + 0.01 Phosphatidyl 1D myo 4 inositol yeast specific in the cytosol. 1 phosphatidylinositol 4 5 bisphosphate 5 phosphatase  yeast specific, encoded by AAJ76_2000107630-t41_1-p1.
- 0.01 Diacylglycerol pyrophosphate yeast specific + H2O => H+ + 0.01 Phosphatidate yeast specific + Phosphate in the cytosol. Lipid phosphate phosphatase  yeast specific, encoded by AAJ76_7000107406-t41_1-p1.
- H2O + 0.01 Phosphatidate yeast specific => 0.01 1 2 Diacylglycerol yeast specific + Phosphate in the cytosol. Diacylglycerol pyrophosphate phosphatase  yeast specific, encoded by AAJ76_7000107406-t41_1-p1.
- 0.01 1 2 Diacylglycerol yeast specific + CDPcholine => CMP + H+ + 0.01 Phosphatidylcholine yeast specific in the cytosol. Diacylglycerol cholinephosphotransferase  yeast specific, encoded by AAJ76_100033851-t41_1-p1.
- 0.01 1 2 Diacylglycerol yeast specific + CDPethanolamine => CMP + H+ + 0.01 Phosphatidylethanolamine yeast specific in the cytosol. Ethanolaminephosphotransferase  yeast specific, encoded by AAJ76_100033851-t41_1-p1.
- CTP + H+ + 0.01 Phosphatidate yeast specific => 0.01 CDPdiacylglycerol yeast specific + Diphosphate in the cytosol. CDP Diacylglycerol synthetase  yeast specific, encoded by AAJ76_1500017701-t41_1-p1.
- ATP + 0.01 Phosphatidyl 1D myo inositol yeast specific => ADP + H+ + 0.01 Phosphatidyl 1D myo 4 inositol yeast specific in the cytosol. Phosphatidylinositol 4 kinase  yeast specific, encoded by AAJ76_300036164-t41_1-p1.